One subsystem of blankName (QuantitativeBiology/ai-hackathon-humangem), a genome-scale metabolic model of Homo sapiens: 18 reactions.

- NADP+ [cytosol] + NADPH [nucleus] <=> NADP+ [nucleus] + NADPH [cytosol]. MAR09725, no gene assigned.
- 11-cis-retinol [cytosol] + 18-hydroxy-all-trans-retinoate [cytosol] + 18-hydroxy-all-trans-retinoate [endoplasmic reticulum] + 4-hydroxyvitamin A1 [cytosol] + 4-hydroxyvitamin A1 [endoplasmic reticulum] + 4-OH-13-cis-retinal [cytosol] + 4-OH-13-cis-retinal [endoplasmic reticulum] + 4-OH-retinal [cytosol] + 4-OH-retinal [endoplasmic reticulum] + 4-oxo-13-cis-retinoate [endoplasmic reticulum] + 4-oxo-9-cis-retinal [cytosol] + 4-oxo-9-cis-retinal [endoplasmic reticulum] + 4-oxo-9-cis-retinoyl-beta-glucuronide [cytosol] + 4-oxo-9-cis-retinoyl-beta-glucuronide [endoplasmic reticulum] + 4-oxo-all-trans-retinoate [cytosol] + 4-oxo-all-trans-retinoate [endoplasmic reticulum] + 4-oxoretinol [cytosol] + 5,8-epoxy-13-cis-retinoate [cytosol] + 9-cis-retinol [cytosol] + N-retinylidene-N-retinylethanolamine [cytosol] => vitamin A derivatives [cytosol]. MAR00023, no gene assigned.
- [protein]-N6-(lipoyl)lysine [cytosol] + biotin [cytosol] + CoA [cytosol] + cobamide-coenzyme [mitochondria] + cytochrome-C [mitochondria] + FADH2 [cytosol] + L-carnitine [cytosol] + NADH [cytosol] + NADPH [cytosol] + riboflavin [cytosol] + tetrahydrobiopterin [cytosol] + THF [cytosol] + ubiquinol [mitochondria] + 0.1 vitamin A derivatives [cytosol] + 0.1 vitamin D derivatives [cytosol] + 0.1 vitamin E derivatives [cytosol] => cofactors and vitamins [cytosol]. MAR00022, no gene assigned.
- alanine [cytosol] + arginine [cytosol] + asparagine [cytosol] + aspartate [cytosol] + cholesterol [cytosol] + cholesterol-ester pool [endoplasmic reticulum] + CL pool [cytosol] + cysteine [cytosol] + DNA [nucleus] + DNA-5-methylcytosine [nucleus] + glutamate [cytosol] + glutamine [cytosol] + glycine [cytosol] + histidine [cytosol] + isoleucine [cytosol] + leucine [cytosol] + lipid droplet [cytosol] + lysine [cytosol] + methionine [cytosol] + phenylalanine [cytosol] + phosphatidate-LD-TAG pool [cytosol] + PI pool [cytosol] + proline [cytosol] + RNA [cytosol] + serine [cytosol] + SM pool [cytosol] + threonine [cytosol] + tryptophan [cytosol] + tyrosine [cytosol] + valine [cytosol] + glycogen [cytosol] + cofactors and vitamins [cytosol] => biomass [cytosol]. MAR00021, no gene assigned. Closed in the default model.
- 0.0031466 1,2-diacylglycerol-LD-TAG pool [cytosol] + 0.0012642 2-lysolecithin pool [cytosol] + 0.11871 alanine [cytosol] + 0.0009274 arginine [cytosol] + 0.012056 asparagine [cytosol] + 0.69277 aspartate [cytosol] + 0.0082708 cholesterol [cytosol] + 0.0065713 cholesterol-ester pool [endoplasmic reticulum] + 0.00057356 CL pool [cytosol] + 0.0012056 cysteine [cytosol] + 0.007581 DNA [nucleus] + 0.16786 glutamate [cytosol] + 0.19104 glutamine [cytosol] + 0.13911 glycine [cytosol] + 0.028749 histidine [cytosol] + 0.0037096 isoleucine [cytosol] + 0.011129 leucine [cytosol] + 0.009274 lysine [cytosol] + 0.0018548 methionine [cytosol] + 0.017171 PC-LD pool [cytosol] + 0.020051 PE-LD pool [cytosol] + 0.0037096 phenylalanine [cytosol] + 0.016414 phosphatidate-LD-TAG pool [cytosol] + 0.0030972 PI pool [cytosol] + 0.017992 proline [cytosol] + 0.005891 PS-LD pool [cytosol] + 0.0308145 RNA [cytosol] + 0.037096 serine [cytosol] + 0.0024143 SM pool [cytosol] + 0.027482 TAG-LD pool [cytosol] + 0.020403 threonine [cytosol] + 0.0009274 tryptophan [cytosol] + 0.0055644 tyrosine [cytosol] + 0.012056 valine [cytosol] + 0.26551 glycogen [cytosol] + 0.001 cofactors and vitamins [cytosol] + 0.0038601 1-acylglycerol-3P pool [cytosol] => biomass [cytosol]. HMR Biomass Renal Cancer Reaction (EC 2.5.1.18), no gene assigned. Closed in the default model.
- 24-oxo-1alpha,23,25-trihydroxyvitamin D3 [cytosol] + 24-oxo-1alpha,23,25-trihydroxyvitamin D3 [mitochondria] + 25-hydroxyvitamin D3-26,23-lactone [cytosol] + 25-hydroxyvitamin D3-26,23-lactone [mitochondria] => vitamin D derivatives [cytosol]. MAR00033, no gene assigned.
- 3-carboxy-alpha-chromanol + gamma-CEHC-glucuronide => vitamin E derivatives in the cytosol. MAR00034, no gene assigned.
- (1aalpha,2beta,3alpha,11calpha)-1a,2,3,11c-tetrahydro-6,11-dimethylbenzo[6,7]phenanthro[3,4-b]oxirene-2,3-diol [cytosol] + (1R)-hydroxy-(2R)-glutathionyl-1,2-dihydronaphthalene [cytosol] + (1S)-hydroxy-(2S)-glutathionyl-1,2-dihydronaphthalene [cytosol] + 1,2-dihydroxy-3,4-epoxy-1,2,3,4-tetrahydronaphthalene [cytosol] + 1,2-naphthoquinone [cytosol] + 1,4-naphthoquinone [cytosol] + 1-naphthylamine [cytosol] + 1-nitro-5,6-dihydroxy-dihydronaphthalene [cytosol] + 1-nitro-5-glutathionyl-6-hydroxy-5,6-dihydronaphthalene [cytosol] + 1-nitro-5-hydroxy-6-glutathionyl-5,6-dihydronaphthalene [cytosol] + 1-nitro-7-glutathionyl-8-hydroxy-7,8-dihydronaphthalene [cytosol] + 1-nitro-7-hydroxy-8-glutathionyl-7,8-dihydronaphthalene [cytosol] + 2,2-dichloro-1,1-ethanediol [cytosol] + 2,3-dihydro-2-S-glutathionyl-3-hydroxy bromobenzene [cytosol] + 2-bromophenol [cytosol] + 3,4-dihydro-3-hydroxy-4-S-glutathionyl bromobenzene [cytosol] + 3-succinoylpyridine [cytosol] + 4-(methylnitrosamino)-1-(1-oxido-3-pyridinyl)-1-butanone [cytosol] + 4-(methylnitrosamino)-1-(3-pyridyl)-1-butanol glucuronide [cytosol] + 4-(methylnitrosamino)-1-(3-pyridyl-N-oxide)-1-butanol [cytosol] + 4,5-dihydro-4-hydroxy-5-S-glutathionyl-benzo[a]pyrene [cytosol] + 4-bromo-3,5-cyclohexadiene-1,2-dione [cytosol] + 6-[2,3-dihydroxy-1-(hydroxymethyl)propyl]-1,2-dihydro-7-hydroxy-9-methoxy-cyclopenta[c][1]benzopyran-3,4-dione [cytosol] + 7,8-dihydro-7-hydroxy-8-S-glutathionyl-benzo[a]pyrene [cytosol] + 7-hydroxymethyl-12-methylbenz[a]anthracene sulfate [cytosol] + 9-hydroxybenzo[a]pyrene-4,5-oxide [cytosol] + aflatoxin B1-endo-8,9-epoxide [cytosol] + aflatoxin B1-exo-8,9-epoxide-GSH [cytosol] + aflatoxin M1-8,9-epoxide [cytosol] + aflatoxin Q1 [cytosol] + benzo[a]pyrene-7,8-dihydrodiol-9,10-oxide [cytosol] + dichloroacetate [cytosol] + gamma-hydroxy-3-pyridinebutanoate [cytosol] + 2 hydrobromic acid [cytosol] + hydrochloride [cytosol] + nitrogen [cytosol] + NNAL-N-glucuronide [cytosol] + N-nitrosomethanamine [cytosol] + S-(1,2-dichlorovinyl)glutathione [cytosol] + S-(2,2-dichloro-1-hydroxy)ethyl glutathione [cytosol] + S-(2-hydroxyethyl)glutathione [cytosol] + trans-5,6-dihydro-5,6-dihydroxy-7,12-dimethylbenz[a]anthracene [cytosol] + trichloroethanol glucuronide [cytosol] => xenobiotics [extracellular]. MAR00035, no gene assigned.
- (11R)-HPETE [cytosol] + (13E)-11alpha-hydroxy-9,15-dioxoprost-13-enoate [cytosol] + (13E)-tetranor-16-carboxy-LTE4 [peroxisome] + (18R)-HEPE [cytosol] + 10,11-dihydro-12R-hydroxy-LTC4 [cytosol] + 10,11-dihydro-12R-hydroxy-LTC4 [mitochondria] + 10,11-dihydro-12R-hydroxy-LTC4 [peroxisome] + 10-HETE [cytosol] + 10-HETE [endoplasmic reticulum] + 10-hydroxy-octadec-(12Z)-enoate-9-beta-D-glucuronide [cytosol] + 10-hydroxy-octadec-(12Z)-enoate-9-beta-D-glucuronide [endoplasmic reticulum] + 11,12,15-THETA [cytosol] + 11,12-DHET [cytosol] + 11,12-dihydroxy-(5E,7E,9E,14Z)-eicosatetraenoate [cytosol] + 11,14,15-THETA [cytosol] + 11,15-cyclo-8,12,14-trihydroxy-(5Z,9E)-eicosadienoic acid [cytosol] + 11beta-hydroxyandrost-4-ene-3,17-dione [cytosol] + 11beta-hydroxyandrost-4-ene-3,17-dione [mitochondria] + 11beta-hydroxyandrost-4-ene-3,17-dione [endoplasmic reticulum] + 11-dehydro-thromboxane B2 [cytosol] + 11-HETE [cytosol] + 11-HpODE [cytosol] + 11-trans-LTE4 [cytosol] + 12(R)-HPETE [cytosol] + 12(S)-HHT [cytosol] + 12,20-diHETE [cytosol] + 12,20-diHETE [endoplasmic reticulum] + 12,20-dioxo-LTB4 [cytosol] + 12-epi-LTB4 [cytosol] + 12-hetre [cytosol] + 12-hydroperoxyeicosatetraenoate-glyceryl-ester [cytosol] + 12-hydroxy-13-O-D-glucuronoside-octadec-(9Z)-enoate [cytosol] + 12-hydroxy-13-O-D-glucuronoside-octadec-(9Z)-enoate [endoplasmic reticulum] + 12-hydroxy-arachidonate [endoplasmic reticulum] + 12-O-D-glucuronoside-13-hydroxyoctadec-(9Z)-enoate [cytosol] + 12-O-D-glucuronoside-13-hydroxyoctadec-(9Z)-enoate [endoplasmic reticulum] + 12-oxo-10,11-dihydro-20-COOH-LTB4 [cytosol] + 12-oxo-10,11-dihydro-20-COOH-LTB4 [endoplasmic reticulum] + 12-oxo-c-LTB3 [endoplasmic reticulum] + 12-oxoETE [cytosol] + 13(S)-HODE [cytosol] + 13,14-dihydro-15-keto-PGD2 [cytosol] + 13,14-dihydro-lipoxin A4 [cytosol] + 13-cis-retinoyl-beta-D-glucuronide [endoplasmic reticulum] + 13-HETE [cytosol] + 14,15-DHET [cytosol] + 14,15-EET [endoplasmic reticulum] + 15(S)-HEPE [cytosol] + 15(S)-HETrE [cytosol] + 15-deoxy-delta-12,14-PGD2 [cytosol] + 15-deoxy-delta-12,14-PGJ2 [cytosol] + 15-deoxy-PGD2 [cytosol] + 15-epi-lipoxin A4 [cytosol] + 15-epi-lipoxin A4 [peroxisome] + 15-epi-lipoxin A4 [endoplasmic reticulum] + 15-epi-lipoxin A5 [cytosol] + 15-epi-lipoxin A5 [peroxisome] + 15-epi-lipoxin A5 [endoplasmic reticulum] + 15-epi-lipoxin B4 [cytosol] + 15-epi-lipoxin B4 [peroxisome] + 15-epi-lipoxin B4 [endoplasmic reticulum] + 15-epi-lipoxin B5 [cytosol] + 15-epi-lipoxin B5 [peroxisome] + 15-epi-lipoxin B5 [endoplasmic reticulum] + 15-keto-prostaglandin F2alpha [cytosol] + 15-oxo-prostaglandin E2-glyceryl ester [cytosol] + 16(R)-HETE [cytosol] + 16,18-oxo-18-CoA-dinor-LTE4 [peroxisome] + 17-HETE [cytosol] + 18-COOH-LTB4 [mitochondria] + 18-COOH-LTE4 [peroxisome] + 18-HETE [cytosol] + 18-hydroxy-arachidonate [endoplasmic reticulum] + 19(S)-HETE [cytosol] + 20-hydroxy-5S-HETE [cytosol] + 20-hydroxy-LTB5 [cytosol] + 20-hydroxy-LTB5 [endoplasmic reticulum] + 20-OH-hepoxilin A3 [cytosol] + 20-OH-hepoxilin A3 [endoplasmic reticulum] + 20-trihydroxy-LTB4 [cytosol] + 3(S),10(R)-OH-octadeca-6-trans-4,12-cis-trienoate [mitochondria] + 3(S),10(R)-OH-octadeca-6-trans-4,12-cis-trienoate [peroxisome] + 5(S),6(S)-epoxy-15(R)-HEPE [nucleus] + 5(S)-HEPE [peroxisome] + 5(S)-HpEPE [nucleus] + 5,12,18R-TriHEPE [cytosol] + 5,12,20-TriHETE [cytosol] + 5,12-dihydroxy-(6E)-LTB5 [cytosol] + 5,15-DiHETE [cytosol] + 5,6-DHET [cytosol] + 5,6-EET [endoplasmic reticulum] + 5,6-epoxy-(8Z)-tetradecenoic acid [cytosol] + 5-oxo-12(R)-hydroxy-eicosa-(8E,10E,14Z)-trienoyl-CoA [cytosol] + 5-oxo-12(R)-hydroxy-eicosa-(8E,10E,14Z)-trienoyl-CoA [endoplasmic reticulum] + 5-oxo-12(S)-hydroxy-eicosa-(8E,10E,14Z)-trienoyl-CoA [cytosol] + 5-oxo-12(S)-hydroxy-eicosa-(8E,10E,14Z)-trienoyl-CoA [endoplasmic reticulum] + 6,7-dihydro-12-epi-LTB4 [cytosol] + 6,7-dihydro-12-epi-LTB4 [mitochondria] + 6,7-dihydro-12-epi-LTB4 [peroxisome] + 6,7-dihydro-LTB4 [cytosol] + 6,7-dihydro-LTB4 [mitochondria] + 6,7-dihydro-LTB4 [peroxisome] + 6,7-dihydro-LTB4 [endoplasmic reticulum] + 6-oxo-prostaglandin E1 [cytosol] + 6-oxo-prostaglandin F1alpha [endoplasmic reticulum] + 6-trans-12-epi-LTB4 [cytosol] + 6-trans-12-epi-LTB4 [mitochondria] + 6-trans-12-epi-LTB4 [peroxisome] + 6-trans-LTB4 [cytosol] + 6-trans-LTB4 [mitochondria] + 6-trans-LTB4 [peroxisome] + 7-HETE [cytosol] + 8(S)-HETE [cytosol] + 8,9-DHET [cytosol] + 8,9-EET [endoplasmic reticulum] + 8,9-epoxy-(5Z)-tetradecenoic acid [cytosol] + 8-HETE [cytosol] + 9-HETE [cytosol] + hepoxilin A3-c [cytosol] + hepoxilin A3-c [peroxisome] + leukotriene D5 [cytosol] + lipoxin A4 [nucleus] + lipoxin A4 [peroxisome] + lipoxin A4 [endoplasmic reticulum] + lipoxin B4 [peroxisome] + lipoxin B4 [endoplasmic reticulum] + malonic-dialdehyde [cytosol] + N-acetyl-LTE4 [cytosol] + N-acetyl-LTE4 [nucleus] + omega-carboxy-trinor-LTB4 [mitochondria] + omega-carboxy-trinor-LTB4 [peroxisome] + prostaglandin E2 [endoplasmic reticulum] + prostaglandin E3 [nucleus] + prostaglandin H1 [endoplasmic reticulum] + prostaglandin J2 [endoplasmic reticulum] + prostaglandin-PGB2-glyceryl ester [cytosol] + prostaglandin-PGE2-1-glyceryl ester [cytosol] + prostaglandin-PGE2-3-glyceryl ester [cytosol] + S-(11-hydroxy-9-deoxy-delta12-PGD2)-glutathione [cytosol] + S-(11-OH-9-deoxy-delta9,12-PGD2)-glutathione [cytosol] + S-(PGA1)-glutathione [cytosol] + S-(PGA2)-glutathione [cytosol] + S-(PGJ2)-glutathione [cytosol] + trioxilin A3 [cytosol] + trioxilin A3 [peroxisome] + trioxilin A3 [endoplasmic reticulum] + trioxilin B3 [cytosol] => arachidonate derivatives [extracellular]. MAR00036, no gene assigned.
- 16alpha-hydroxyestrone [cytosol] + 16alpha-hydroxyestrone [endoplasmic reticulum] + 19-hydroxytestosterone [endoplasmic reticulum] + 21-hydroxyallopregnanolone [cytosol] + 27alpha-hydroxy-7-dehydrocholesterol [cytosol] + 2-hydroxy-17beta-estradiol-1-S-glutathione [cytosol] + 2-hydroxy-17beta-estradiol-1-S-glutathione [mitochondria] + 2-hydroxy-17beta-estradiol-1-S-glutathione [peroxisome] + 2-hydroxy-17beta-estradiol-1-S-glutathione [endoplasmic reticulum] + 2-hydroxy-17beta-estradiol-4-S-glutathione [cytosol] + 2-hydroxy-17beta-estradiol-4-S-glutathione [mitochondria] + 2-hydroxy-17beta-estradiol-4-S-glutathione [peroxisome] + 2-hydroxy-17beta-estradiol-4-S-glutathione [endoplasmic reticulum] + 2-hydroxy-3-methoxy-17beta-estradiol [cytosol] + 2-hydroxy-3-methoxyestrone [cytosol] + 2-hydroxyestradiol-17beta [lysosome] + 2-hydroxyestradiol-17beta [endoplasmic reticulum] + 2-hydroxyestrone-1-S-glutathione [cytosol] + 2-hydroxyestrone-1-S-glutathione [mitochondria] + 2-hydroxyestrone-1-S-glutathione [peroxisome] + 2-hydroxyestrone-1-S-glutathione [endoplasmic reticulum] + 2-hydroxyestrone-4-S-glutathione [cytosol] + 2-hydroxyestrone-4-S-glutathione [mitochondria] + 2-hydroxyestrone-4-S-glutathione [peroxisome] + 2-hydroxyestrone-4-S-glutathione [endoplasmic reticulum] + 2-methoxyestradiol-17beta [cytosol] + 2-methoxyestrone [cytosol] + 2-methoxyestrone [endoplasmic reticulum] + 3alpha,7alpha,12alpha,25-tetrahydroxy-5beta-cholestane-24-one [endoplasmic reticulum] + 3-monoiodo-L-thyronine [endoplasmic reticulum] + 3-O-methyldopa [cytosol] + 4-(2-amino-3-hydroxyphenyl)-4-oxobutanoic acid-O-glucoside [cytosol] + 4-(methylnitrosamino)-1-(1-oxido-3-pyridinyl)-1-butanone [cytosol] + 4,6,7-trihydroxy-1,2,3,4-tetrahydroisoquinoline [cytosol] + 4,6-dihydroxyquinoline [cytosol] + 4,8-dihydroxyquinoline [cytosol] + 4-hydroxy-17beta-estradiol-2-S-glutathione [cytosol] + 4-hydroxy-17beta-estradiol-2-S-glutathione [mitochondria] + 4-hydroxy-17beta-estradiol-2-S-glutathione [peroxisome] + 4-hydroxy-17beta-estradiol-2-S-glutathione [endoplasmic reticulum] + 4-hydroxy-2-nonenal [cytosol] + 4-hydroxyestrone-2-S-glutathione [cytosol] + 4-hydroxyestrone-2-S-glutathione [mitochondria] + 4-hydroxyestrone-2-S-glutathione [peroxisome] + 4-hydroxyestrone-2-S-glutathione [endoplasmic reticulum] + 4-methoxy-17beta-estradiol [cytosol] + 4-methoxyestrone [cytosol] + allopregnanolone [cytosol] + estrone-2,3-semiquinone [endoplasmic reticulum] + estrone-3,4-semiquinone [endoplasmic reticulum] + methaneselenol [cytosol] => steroids [extracellular]. MAR00037, no gene assigned.
- 0.505626 alanine [cytosol] + 0.35926 arginine [cytosol] + 0.279425 asparagine [cytosol] + 0.352607 aspartate [cytosol] + 20.7045 ATP [cytosol] + 0.020401 cholesterol [cytosol] + 0.011658 CL pool [cytosol] + 0.039036 CTP [cytosol] + 0.046571 cysteine [cytosol] + 0.013183 dATP [nucleus] + 0.009442 dCTP [nucleus] + 0.009898 dGTP [nucleus] + 0.013091 dTTP [nucleus] + 0.275194 glucose-6-phosphate [cytosol] + 0.385872 glutamate [cytosol] + 0.325996 glutamine [cytosol] + 0.538891 glycine [cytosol] + 0.036117 GTP [cytosol] + 20.6508 H2O [cytosol] + 0.126406 histidine [cytosol] + 0.286078 isoleucine [cytosol] + 0.545544 leucine [cytosol] + 0.592114 lysine [cytosol] + 0.153018 methionine [cytosol] + 0.154463 PC-LD pool [cytosol] + 0.055374 PE-LD pool [cytosol] + 0.259466 phenylalanine [cytosol] + 0.023315 PI pool [cytosol] + 0.412484 proline [cytosol] + 0.005829 PS-LD pool [cytosol] + 0.392525 serine [cytosol] + 0.017486 SM pool [cytosol] + 0.31269 threonine [cytosol] + 0.013306 tryptophan [cytosol] + 0.159671 tyrosine [cytosol] + 0.053446 UTP [cytosol] + 0.352607 valine [cytosol] + 0.002914 PG-CL pool [cytosol] => 20.6508 ADP [cytosol] + 20.6508 H+ [cytosol] + 20.6508 Pi [cytosol] + biomass [cytosol]. Generic Human Biomass Reaction, no gene assigned. Closed in the default model.
- 0.50563 alanine + 0.35926 arginine + 0.27942 asparagine + 0.35261 aspartate + 20.7045 ATP + 0.020401 cholesterol + 0.011658 CL pool + 0.039036 CTP + 0.046571 cysteine + 0.27519 glucose-6-phosphate + 0.38587 glutamate + 0.326 glutamine + 0.53889 glycine + 0.036117 GTP + 20.6508 H2O + 0.12641 histidine + 0.28608 isoleucine + 0.54554 leucine + 0.59211 lysine + 0.15302 methionine + 0.15446 PC-LD pool + 0.055374 PE-LD pool + 0.25947 phenylalanine + 0.023315 PI pool + 0.41248 proline + 0.005829 PS-LD pool + 0.39253 serine + 0.017486 SM pool + 0.31269 threonine + 0.013306 tryptophan + 0.15967 tyrosine + 0.053446 UTP + 0.35261 valine + 0.002914 PG-CL pool => 20.6508 ADP + 20.6508 H+ + 20.6508 Pi + biomass in the cytosol. Biomass maintenance reaction without replication precursors, no gene assigned. Closed in the default model.
- 20.7045 ATP + 0.020401 cholesterol + 0.011658 CL pool + 0.27519 glucose-6-phosphate + 20.6508 H2O + 0.15446 PC-LD pool + 0.055374 PE-LD pool + 0.023315 PI pool + 0.005829 PS-LD pool + 0.017486 SM pool + 0.002914 PG-CL pool => 20.6508 ADP + 20.6508 H+ + 20.6508 Pi + biomass in the cytosol. Biomass maintenance reaction without replication, transcription, and translation precursors, no gene assigned. Closed in the default model.
- 0.0721 glycyl-tRNA(gly) + 0.0801 L-alanyl-tRNA(ala) + 0.0512 L-arginyl-tRNA(arg) + 0.0375 L-asparaginyl-tRNA(asn) + 0.0556 L-aspartyl-tRNA(asp) + 0.0183 L-cysteinyl-tRNA(cys) + 0.0428 L-glutaminyl-tRNA(gln) + 0.0783 L-glutamyl-tRNA(glu) + 0.0228 L-histidyl-tRNA(his) + 0.0442 L-isoleucyl-tRNA(ile) + 0.0911 L-leucyl-tRNA(leu) + 0.0719 L-lysyl-tRNA(lys) + 0.0222 L-methionyl-tRNA(met) + 0.0368 L-phenylalanyl-tRNA(phe) + 0.051 L-prolyl-tRNA(pro) + 0.0661 L-seryl-tRNA(ser) + 0.0535 L-threonyl-tRNA(thr) + 0.0098 L-tryptophanyl-tRNA(trp) + 0.0281 L-tyrosyl-tRNA(tyr) + 0.0667 L-valyl-tRNA(val) => 0.0801 tRNA(ala) + 0.0512 tRNA(arg) + 0.0375 tRNA(asn) + 0.0556 tRNA(asp) + 0.0183 tRNA(cys) + 0.0428 tRNA(gln) + 0.0783 tRNA(glu) + 0.0721 tRNA(gly) + 0.0228 tRNA(his) + 0.0442 tRNA(ile) + 0.0911 tRNA(leu) + 0.0719 tRNA(lys) + 0.0222 tRNA(met) + 0.0368 tRNA(phe) + 0.051 tRNA(pro) + 0.0661 tRNA(ser) + 0.0535 tRNA(thr) + 0.0098 tRNA(trp) + 0.0281 tRNA(tyr) + 0.0667 tRNA(val) + protein pool biomass in the cytosol. Protein pool for biomass reaction, no gene assigned.
- 45 ATP [cytosol] + 0.0267 DNA [nucleus] + 45 H2O [cytosol] + 0.1124 RNA [cytosol] + 0.4062 glycogen [cytosol] + 5.3375 protein pool biomass [cytosol] + 0.2212 lipid pool biomass [cytosol] + 0.4835 metabolite pool biomass [cytosol] => 45 ADP [cytosol] + 45 H+ [cytosol] + 45 Pi [cytosol] + biomass [cytosol]. Generic human cell biomass reaction, no gene assigned.
- 0.1155 cholesterol + 0.0115 cholesterol-ester pool + 0.0205 CL pool + 0.5029 PC-LD pool + 0.1905 PE-LD pool + 0.0692 PI pool + 0.019 PS-LD pool + 0.0613 SM pool + 0.0096 PG-CL pool => lipid pool biomass in the cytosol. Lipid pool for biomass reaction, no gene assigned.
- 0.0043 (S)-dihydroorotate + 0.0014 2,3-bisphospho-D-glycerate + 0.0022 3-phospho-D-glycerate + 0.0025 3-phosphoserine + 0.0002 acetyl-CoA + 0.0033 ADP + 0.0046 AKG + 0.0404 alanine + 0.0002 AMP + 0.0015 arginine + 0.0012 asparagine + 0.0865 aspartate + 0.0271 ATP + 0.0034 citrate + 0.0234 CoA + 0.0052 CTP + 0.0005 cysteine + 0.0001 dAMP + 0.0002 dCMP + 0.0094 DHAP + 0.0088 fructose-1,6-bisphosphate + 0.0006 fructose-6-phosphate + 0.0028 fumarate + 0.0008 D-glyceraldehyde 3-phosphate + 0.0002 GDP + 0.0039 glucose-6-phosphate + 0.3694 glutamate + 0.0998 glutamine + 0.0215 glycine + 0.0001 GMP + 0.0179 GSH + 0.0001 GSSG + 0.0039 GTP + 0.0024 histidine + 0.0002 isocitrate + 0.0102 isoleucine + 0.0102 leucine + 0.0029 lysine + 0.0081 malate + 0.0037 methionine + 0.0029 NAD+ + 0.0004 NADH + 0.0002 NADP+ + 0.0004 NADPH + 0.0049 phenylalanine + 0.0102 phenylpyruvate + 0.0071 proline + 0.034 pyruvate + 0.0002 ribose-5-phosphate + 0.0282 serine + 0.0388 threonine + 0.001 tryptophan + 0.0054 tyrosine + 0.0008 UDP + 0.0088 UDP-glucose + 0.0006 UDP-glucuronate + 0.052 UDP-N-acetylglucosamine + 0.0102 UTP + 0.0088 valine => metabolite pool biomass in the cytosol. Small metabolite pool for biomass reaction, no gene assigned.
- 0.0345 11-cis-retinol [cytosol] + 0.0172 18-hydroxy-all-trans-retinoate [cytosol] + 0.0172 18-hydroxy-all-trans-retinoate [endoplasmic reticulum] + 0.0172 24-oxo-1alpha,23,25-trihydroxyvitamin D3 [cytosol] + 0.0172 24-oxo-1alpha,23,25-trihydroxyvitamin D3 [mitochondria] + 0.0172 25-hydroxyvitamin D3-26,23-lactone [cytosol] + 0.0172 25-hydroxyvitamin D3-26,23-lactone [mitochondria] + 0.0345 3-carboxy-alpha-chromanol [cytosol] + 0.0172 4-hydroxyvitamin A1 [cytosol] + 0.0172 4-hydroxyvitamin A1 [endoplasmic reticulum] + 0.0172 4-OH-13-cis-retinal [cytosol] + 0.0172 4-OH-13-cis-retinal [endoplasmic reticulum] + 0.0172 4-OH-retinal [cytosol] + 0.0172 4-OH-retinal [endoplasmic reticulum] + 0.0345 4-oxo-13-cis-retinoate [endoplasmic reticulum] + 0.0172 4-oxo-9-cis-retinal [cytosol] + 0.0172 4-oxo-9-cis-retinal [endoplasmic reticulum] + 0.0172 4-oxo-9-cis-retinoyl-beta-glucuronide [cytosol] + 0.0172 4-oxo-9-cis-retinoyl-beta-glucuronide [endoplasmic reticulum] + 0.0172 4-oxo-all-trans-retinoate [cytosol] + 0.0172 4-oxo-all-trans-retinoate [endoplasmic reticulum] + 0.0345 4-oxoretinol [cytosol] + 0.0345 5,8-epoxy-13-cis-retinoate [cytosol] + 0.0345 9-cis-retinol [cytosol] + 0.0345 biotin [cytosol] + 0.0345 cobamide-coenzyme [mitochondria] + 0.0345 FADH2 [cytosol] + 0.0345 gamma-CEHC-glucuronide [cytosol] + 0.0345 heme [mitochondria] + 0.0345 L-carnitine [cytosol] + 0.0345 lipoic acid [cytosol] + 0.0345 N-retinylidene-N-retinylethanolamine [cytosol] + 0.0345 pyridoxal-phosphate [cytosol] + 0.0345 riboflavin [cytosol] + 0.0345 tetrahydrobiopterin [cytosol] + 0.0345 THF [cytosol] + 0.0345 thiamin-PP [cytosol] + 0.0345 ubiquinol [mitochondria] => cofactor pool biomass [cytosol]. Cofactors and vitamins pool for biomass reaction, no gene assigned.

Subsystem: Artificial reactions